Manihot_esculenta_SEED_model (dengxiao01/model_contorl): Phenylalanine metabolism
Organism: Manihot esculenta
7 reactions and 22 genes.
The model file names no subsystems; reactions are grouped by the subsystem or pathway that their identifiers have in BiGG, VMH, KEGG or MetaCyc, so a group may be only a fragment of its pathway.

reaction | equation | compartment | EC | gene rule | PMID
L-Phenylalanine:2-oxoglutarate aminotransferase | 2-Oxoglutarate + L-Phenylalanine <=> L-Glutamate + Phenylpyruvate | cytosol_0 | 2.6.1.1, 2.6.1.5, 2.6.1.57 | cassava4.1_007709m or cassava4.1_008844m or cassava4.1_007094m or cassava4.1_006601m or cassava4.1_009876m or cassava4.1_008470m | -
L-Phenylalanine:2-oxoglutarate aminotransferase | 2-Oxoglutarate + L-Phenylalanine <=> L-Glutamate + Phenylpyruvate | stroma_0 | 2.6.1.1, 2.6.1.5, 2.6.1.57 | cassava4.1_007709m or cassava4.1_008844m or cassava4.1_007094m or cassava4.1_006601m or cassava4.1_009876m or cassava4.1_008470m | -
L-Phenylalanine:2-oxoglutarate aminotransferase | 2-Oxoglutarate + L-Phenylalanine <=> L-Glutamate + Phenylpyruvate | mitochondria_0 | 2.6.1.1, 2.6.1.5, 2.6.1.57 | cassava4.1_007709m or cassava4.1_008844m or cassava4.1_007094m or cassava4.1_006601m or cassava4.1_009876m or cassava4.1_008470m | -
L-Phenylalanine:2-oxoglutarate aminotransferase | 2-Oxoglutarate + L-Phenylalanine <=> L-Glutamate + Phenylpyruvate | peroxisome_0 | 2.6.1.1, 2.6.1.5, 2.6.1.57 | cassava4.1_007709m or cassava4.1_008844m or cassava4.1_007094m or cassava4.1_006601m or cassava4.1_009876m or cassava4.1_008470m | -
L phenylalanine ammonia lyase trans cinnamate forming | L-Phenylalanine => NH3 + (E)-Cinnamate | cytosol_0 | 4.3.1.24, 4.3.1.25, 4.3.1.5 | cassava4.1_002591m or cassava4.1_034377m or cassava4.1_002709m or cassava4.1_028434m or cassava4.1_003117m or cassava4.1_002628m | -
trans-Cinnamate,NADPH:oxygen oxidoreductase (2-hydroxylating) | NADPH + O2 + H+ + (E)-Cinnamate => H2O + NADP + trans-2-Hydroxycinnamate | cytosol_0 | 1.14.13.14 | unknown gene | -
S-Adenosyl-L-methionine:caffeoyl-CoA 3-O-methyltransferase | S-Adenosyl-L-methionine + Caffeoyl-CoA <=> S-Adenosyl-homocysteine + H+ + Feruloyl-CoA | cytosol_0 | 2.1.1.104 | cassava4.1_033512m or cassava4.1_015434m or cassava4.1_024269m or cassava4.1_026116m or cassava4.1_017923m or cassava4.1_011832m or cassava4.1_020959m or cassava4.1_015209m or cassava4.1_025746m or cassava4.1_014783m | -